One subsystem of Model Exported from COBRA Toolbox (hongzhonglu/yeast_GEM_multi_omics_analysis), a genome-scale metabolic model of Saccharomyces cerevisiae S288C: 6 reactions and 2 genes.

- D-arabinono-1,4-lactone + oxygen => dehydro-D-arabinono-1,4-lactone + H+ + hydrogen peroxide in the cytoplasm. D-arabinono-1,4-lactone oxidase, encoded by ALO1. model.S(601,283) curated (PR #222) | rxnDirection curated (PR #227)
- H2O + 4-nitrophenyl phosphate <=> H+ + phosphate + 4-nitrophenol in the cytoplasm. 4-nitrophenyl phosphate phosphohydrolase, encoded by PHO13. added after new annotation (PR #142)
- H2O + methyl alpha-D-glucopyranoside <=> D-glucose + methanol in the cytoplasm. beta-glucosidase (methyl-alpha-D-glucoside), no gene assigned.
- D-arabinose + H+ + NADPH => NADP(+) + D-arabinitol in the cytoplasm. arabinose reductase (D-arabinose), no gene assigned. added after the Biolog update (PR #149); D-arabinose_C Source
- acetate + H+ + Hydroquinone => H2O + 4-hydroxyphenyl acetate in the cytoplasm. Carboxylic ester hydrolases, no gene assigned. metabolites observed in metabolomics data (PR #156)
- H+ + 3-oxopropanoate => acetaldehyde + carbon dioxide in the cytoplasm. 3-oxopropanoate carboxy-lyase, no gene assigned. metabolites observed in metabolomics data (PR #156)

Genes: ALO1, PHO13

Subsystem: Alternate carbon metabolism